Starch and sucrose metabolism in an organism or community that the file does not name
Subsystem of Community_model_SEED_model (cshenry/fba_tools), a genome-scale metabolic model of an organism or community that the file does not name. It holds 30 reactions and 40 genes.
The model file names no subsystems; reactions are grouped by the subsystem or pathway that their identifiers have in BiGG, VMH, KEGG or MetaCyc, so a group may be only a fragment of its pathway.

1. maltose glucohydrolase c1, EC 3.2.1.20
   H2O + Maltose -> 2 D-Glucose  (cytosol_1)
   Genes: (CCESR16_IDBA.bin.002.genome.CDS.980 or CCESR16_IDBA.bin.002.genome.CDS.1174 or CCESR16_IDBA.bin.002.genome.CDS.2509 or CCESR16_IDBA.bin.002.genome.CDS.1305 or CCESR16_IDBA.bin.002.genome.CDS.3970 or CCESR16_IDBA.bin.002.genome.CDS.357 or CCESR16_IDBA.bin.002.genome.CDS.1324) or (CCESR16_IDBA.bin.002.genome.CDS.1313 or CCESR16_IDBA.bin.002.genome.CDS.2401)

2. cellotriose glucohydrolase c1, EC 3.2.1.74
   H2O + Cellotriose <-> D-Glucose + CELB  (cytosol_1)
   Genes: CCESR16_IDBA.bin.002.genome.CDS.350 or CCESR16_IDBA.bin.002.genome.CDS.101

3. 1 4 beta D Glucan glucohydrolase c1, EC 3.2.1.74
   H2O + Cellopentaose <-> D-Glucose + Cellotetraose  (cytosol_1)
   Genes: CCESR16_IDBA.bin.002.genome.CDS.101 or CCESR16_IDBA.bin.002.genome.CDS.350

4. alpha alpha Trehalose orthophosphate beta D glucosyltransferase c1, EC 2.4.1.64
   Phosphate + TRHL <-> D-Glucose + beta-D-Glucose 1-phosphate  (cytosol_1)
   Genes: CCESR16_IDBA.bin.002.genome.CDS.2510 and CCESR16_IDBA.bin.002.genome.CDS.2510

5. 1 4 beta D Glucan glucohydrolase c1, EC 3.2.1.74
   H2O + Celloheptaose <-> D-Glucose + Cellohexaose  (cytosol_1)
   Genes: CCESR16_IDBA.bin.002.genome.CDS.350 or CCESR16_IDBA.bin.002.genome.CDS.101

6. Maltose phosphate 1 beta D glucosyltransferase c1, EC 2.4.1.8
   Phosphate + Maltose <-> D-Glucose + beta-D-Glucose 1-phosphate  (cytosol_1)
   Genes: CCESR16_IDBA.bin.002.genome.CDS.2510 and CCESR16_IDBA.bin.002.genome.CDS.2510

7. 1 4 beta D Glucan glucohydrolase c1, EC 3.2.1.74
   H2O + Cellotetraose <-> D-Glucose + Cellotriose  (cytosol_1)
   Genes: CCESR16_IDBA.bin.002.genome.CDS.101 or CCESR16_IDBA.bin.002.genome.CDS.350

8. alpha alpha trehalose glucohydrolase c1, EC 3.2.1.28
   H2O + TRHL <-> 2 D-Glucose  (cytosol_1)
   Genes: CCESR16_IDBA.bin.002.genome.CDS.3382 or CCESR16_IDBA.bin.002.genome.CDS.1792

9. 1 4 beta D Glucan glucohydrolase c1, EC 3.2.1.74
   H2O + Cellohexaose <-> D-Glucose + Cellopentaose  (cytosol_1)
   Genes: CCESR16_IDBA.bin.002.genome.CDS.101 or CCESR16_IDBA.bin.002.genome.CDS.350

10. beta D Glucose 1 phosphate 1 6 phosphomutase c1, EC 5.4.2.6
   beta-D-Glucose 1-phosphate <-> beta-D-Glucose 6-phosphate  (cytosol_1)
   Genes: (CCESR16_IDBA.bin.002.genome.CDS.2511 or CCESR16_IDBA.bin.002.genome.CDS.2465) or (CCESR16_IDBA.bin.002.genome.CDS.2511 or CCESR16_IDBA.bin.002.genome.CDS.2465)

11. cellobiose glucohydrolase c1, EC 3.2.1.21
   H2O + CELB -> 2 beta-D-Glucose  (cytosol_1)
   Genes: (CCESR16_IDBA.bin.002.genome.CDS.256 or CCESR16_IDBA.bin.002.genome.CDS.3548) or (CCESR16_IDBA.bin.002.genome.CDS.729 or CCESR16_IDBA.bin.002.genome.CDS.4290 or CCESR16_IDBA.bin.002.genome.CDS.363)

12. cellobiose glucohydrolase c1, EC 3.2.1.21, 3.2.1.74
   H2O + CELB -> 2 D-Glucose  (cytosol_1)
   Genes: (CCESR16_IDBA.bin.002.genome.CDS.3548 or CCESR16_IDBA.bin.002.genome.CDS.256) or (CCESR16_IDBA.bin.002.genome.CDS.350 or CCESR16_IDBA.bin.002.genome.CDS.101)

13. Maltose alpha D glucosylmutase c1, EC 5.4.99.16
   Maltose <-> TRHL  (cytosol_1)
   Genes: CCESR16_IDBA.bin.002.genome.CDS.3794 or CCESR16_IDBA.bin.002.genome.CDS.466

14. ATP alpha D glucose 1 phosphate adenylyltransferase c1, EC 2.7.7.27
   ATP + Glucose-1-phosphate <-> PPi + ADPglucose  (cytosol_1)
   Genes: CCESR16_IDBA.bin.002.genome.CDS.2843 and unknown gene

15. 3 phospho D glyceroyl phosphate alpha D glucose 1 phosphate 6 phosphotransferase c1, EC 2.7.1.106
   H+ + Glucose-1-phosphate + 1,3-Bisphospho-D-glycerate <-> 3-Phosphoglycerate + alpha-D-glucose-1,6-biphosphate  (cytosol_1)
   Genes: CCESR16_IDBA.bin.002.genome.CDS.2959

16. Sucrose 6 phosphate fructohydrolase c1, EC 3.2.1.26
   H2O + 6-Phosphosucrose <-> D-glucose-6-phosphate + D-Fructose  (cytosol_1)
   Genes: CCESR16_IDBA.bin.002.genome.CDS.1015

17. GTP alpha D glucose 1 phosphate guanylyltransferase c1, EC 2.7.7.34
   GTP + Glucose-1-phosphate <-> PPi + GDP-glucose  (cytosol_1)
   Genes: CCESR16_IDBA.bin.002.genome.CDS.3157

18. maltose glucohydrolase c2, EC 3.2.1.20
   H2O + Maltose -> 2 D-Glucose  (cytosol_2)
   Genes: CCESR16_IDBA.bin.001.genome.CDS.3288

19. alpha alpha trehalose glucohydrolase c2, EC 3.2.1.28
   H2O + TRHL <-> 2 D-Glucose  (cytosol_2)
   Genes: CCESR16_IDBA.bin.001.genome.CDS.2659

20. Maltose alpha D glucosylmutase c2, EC 5.4.99.16
   Maltose <-> TRHL  (cytosol_2)
   Genes: CCESR16_IDBA.bin.001.genome.CDS.2069 or CCESR16_IDBA.bin.001.genome.CDS.204

21. ATP alpha D glucose 1 phosphate adenylyltransferase c2, EC 2.7.7.27
   ATP + Glucose-1-phosphate <-> PPi + ADPglucose  (cytosol_2)
   Genes: CCESR16_IDBA.bin.001.genome.CDS.3969 and unknown gene

22. cellobiose glucohydrolase c2, EC 3.2.1.21
   H2O + CELB -> 2 beta-D-Glucose  (cytosol_2)
   Genes: CCESR16_IDBA.bin.001.genome.CDS.1353

23. UDP glucuronate 4 epimerase c2, EC 5.1.3.6
   UDPglucuronate <-> UDPgalacturonate  (cytosol_2)
   Genes: CCESR16_IDBA.bin.001.genome.CDS.4091 or CCESR16_IDBA.bin.001.genome.CDS.211

24. Trehalose 6 phosphate phosphohydrolase c2, EC 3.1.3.12
   H2O + Trehalose 6-phosphate -> Phosphate + TRHL  (cytosol_2)
   Genes: CCESR16_IDBA.bin.001.genome.CDS.4565

25. 3 phospho D glyceroyl phosphate alpha D glucose 1 phosphate 6 phosphotransferase c2, EC 2.7.1.106
   H+ + Glucose-1-phosphate + 1,3-Bisphospho-D-glycerate <-> 3-Phosphoglycerate + alpha-D-glucose-1,6-biphosphate  (cytosol_2)
   Genes: CCESR16_IDBA.bin.001.genome.CDS.3315

26. beta D Glucose 1 phosphate 1 6 phosphomutase c2, EC 5.4.2.6
   beta-D-Glucose 1-phosphate <-> beta-D-Glucose 6-phosphate  (cytosol_2)
   Genes: CCESR16_IDBA.bin.001.genome.CDS.721 or CCESR16_IDBA.bin.001.genome.CDS.721

27. CTP alpha D glucose 1 phosphate cytidylyltransferase c2, EC 2.7.7.33
   CTP + Glucose-1-phosphate <-> PPi + CDP-glucose  (cytosol_2)
   Genes: CCESR16_IDBA.bin.001.genome.CDS.3671

28. cellobiose glucohydrolase c2, EC 3.2.1.21, 3.2.1.74
   H2O + CELB -> 2 D-Glucose  (cytosol_2)
   Genes: CCESR16_IDBA.bin.001.genome.CDS.1353

29. GTP alpha D glucose 1 phosphate guanylyltransferase c2, EC 2.7.7.34
   GTP + Glucose-1-phosphate <-> PPi + GDP-glucose  (cytosol_2)
   Genes: CCESR16_IDBA.bin.001.genome.CDS.2931

30. UDP glucose D fructose 6 phosphate 2 alpha D glucosyltransferase c1, EC 2.4.1.14
   UDP + 6-Phosphosucrose -> UDP-glucose + D-fructose-6-phosphate  (cytosol_1)
   Genes: unknown gene

Genes: CCESR16_IDBA.bin.002.genome.CDS.980, CCESR16_IDBA.bin.002.genome.CDS.1174, CCESR16_IDBA.bin.002.genome.CDS.2509, CCESR16_IDBA.bin.002.genome.CDS.1305, CCESR16_IDBA.bin.002.genome.CDS.3970, CCESR16_IDBA.bin.002.genome.CDS.357, CCESR16_IDBA.bin.002.genome.CDS.1324, CCESR16_IDBA.bin.002.genome.CDS.1313, CCESR16_IDBA.bin.002.genome.CDS.2401, CCESR16_IDBA.bin.002.genome.CDS.3794, CCESR16_IDBA.bin.002.genome.CDS.466, CCESR16_IDBA.bin.002.genome.CDS.2843, CCESR16_IDBA.bin.002.genome.CDS.350, CCESR16_IDBA.bin.002.genome.CDS.101, CCESR16_IDBA.bin.002.genome.CDS.2510, CCESR16_IDBA.bin.002.genome.CDS.256, CCESR16_IDBA.bin.002.genome.CDS.3548, CCESR16_IDBA.bin.002.genome.CDS.729, CCESR16_IDBA.bin.002.genome.CDS.4290, CCESR16_IDBA.bin.002.genome.CDS.363, CCESR16_IDBA.bin.002.genome.CDS.2959, CCESR16_IDBA.bin.002.genome.CDS.2511, CCESR16_IDBA.bin.002.genome.CDS.2465, CCESR16_IDBA.bin.002.genome.CDS.1015, CCESR16_IDBA.bin.002.genome.CDS.3382, CCESR16_IDBA.bin.002.genome.CDS.1792, CCESR16_IDBA.bin.002.genome.CDS.3157, CCESR16_IDBA.bin.001.genome.CDS.3288, CCESR16_IDBA.bin.001.genome.CDS.2069, CCESR16_IDBA.bin.001.genome.CDS.204, CCESR16_IDBA.bin.001.genome.CDS.3969, CCESR16_IDBA.bin.001.genome.CDS.1353, CCESR16_IDBA.bin.001.genome.CDS.4091, CCESR16_IDBA.bin.001.genome.CDS.211, CCESR16_IDBA.bin.001.genome.CDS.4565, CCESR16_IDBA.bin.001.genome.CDS.3315, CCESR16_IDBA.bin.001.genome.CDS.721, CCESR16_IDBA.bin.001.genome.CDS.3671, CCESR16_IDBA.bin.001.genome.CDS.2659, CCESR16_IDBA.bin.001.genome.CDS.2931